One subsystem of Path2Models BMID000000142133, a genome-scale metabolic model of Caldisphaera lagunensis (strain DSM 15908 / JCM 11604 / IC-154): 15 reactions and 14 genes.
The model assigns no subsystems; reactions are grouped by the KEGG pathway of their KEGG reaction, so a group may be only a fragment of its pathway. Arrows are two-way because the pipeline did not curate directions.

reaction | equation | compartment | EC | gene rule | PMID
D-fructose-1,6-bisphosphate D-glyceraldehyde-3-phosphate-lyase (glycerone-phosphate-forming) | D-fructofuranose 1,6-bisphosphate(4-) <=> D-glyceraldehyde 3-phosphate + glycerone phosphate | intracellular | 4.1.2.13 | fba [Calag_1041] or fbp [Calag_1168] | -
D-glyceraldehyde-3-phosphate aldose-ketose-isomerase | glycerone phosphate <=> D-glyceraldehyde 3-phosphate | intracellular | 5.3.1.1 | tpiA [Calag_1167] | -
D-glyceraldehyde-3-phosphate:NAD+ oxidoreductase (phosphorylating) | H(+) + NADH(2-) + 3-phosphonato-D-glyceroyl phosphate(4-) <=> D-glyceraldehyde 3-phosphate + NAD(+) + phosphate | intracellular | 1.2.1.12, 1.2.1.13, 1.2.1.59 | CALAG_RS03595 [Calag_0739] | -
D-glyceraldehyde-3-phosphate:NADP+ oxidoreductase (phosphorylating) | H(+) + 3-phosphonato-D-glyceroyl phosphate(4-) + NADPH <=> NADP(+) + D-glyceraldehyde 3-phosphate + phosphate | intracellular | 1.2.1.13, 1.2.1.59 | CALAG_RS03595 [Calag_0739] | -
Sedoheptulose-7-phosphate:D-glyceraldehyde-3-phosphate glycolaldehyde transferase | sedoheptulose 7-phosphate(2-) + D-glyceraldehyde 3-phosphate <=> D-xylulose 5-phosphate(2-) + D-ribose 5-phosphate | intracellular | 2.2.1.1 | CALAG_RS00500 [Calag_0106] or CALAG_RS00505 [Calag_0107] | -
D-ribose-5-phosphate aldose-ketose-isomerase | D-ribulose 5-phosphate(2-) <=> D-ribose 5-phosphate | intracellular | 5.3.1.20, 5.3.1.6 | rpiA [Calag_0533] | -
D-Fructose 6-phosphate:D-glyceraldehyde-3-phosphate glycolaldehyde transferase | D-xylulose 5-phosphate(2-) + D-erythrose 4-phosphate(2-) <=> D-glyceraldehyde 3-phosphate + beta-D-fructofuranose 6-phosphate(2-) | intracellular | 2.2.1.1 | CALAG_RS00500 [Calag_0106] or CALAG_RS00505 [Calag_0107] | -
D-Fructose-1,6-bisphosphate 1-phosphohydrolase | H2O + D-fructofuranose 1,6-bisphosphate(4-) <=> beta-D-fructofuranose 6-phosphate(2-) + phosphate | intracellular | 3.1.3.11 | fbp [Calag_1168] | -
(S)-malate:NADP+ oxidoreductase | H(+) + oxaloacetate + NADPH <=> NADP(+) + (S)-malate | intracellular | 1.1.1.299, 1.1.1.82 | CALAG_RS06075 [Calag_1244] | -
(S)-malate:NAD+ oxidoreductase | H(+) + NADH(2-) + oxaloacetate <=> NAD(+) + (S)-malate | intracellular | 1.1.1.299, 1.1.1.37, 1.1.1.38 | CALAG_RS06075 [Calag_1244] | -
(S)-malate:NAD+ oxidoreductase (decarboxylating) | NAD(+) + (S)-malate <=> NADH(2-) + CO(2) + pyruvate | intracellular | 1.1.1.38, 1.1.1.39, 1.1.1.40, 4.1.1.3 | CALAG_RS01190 [Calag_0245] or CALAG_RS03925 [Calag_0807] | -
L-Alanine:2-oxoglutarate aminotransferase | pyruvate + L-glutamate <=> 2-oxoglutarate + L-alanine zwitterion | intracellular | 2.6.1.2 | CALAG_RS03315 [Calag_0682] or CALAG_RS03835 [Calag_0788] or CALAG_RS05850 [Calag_1197] | -
L-Aspartate:2-oxoglutarate aminotransferase | oxaloacetate + L-glutamate <=> 2-oxoglutarate + L-aspartate(1-) | intracellular | 2.6.1.1 | CALAG_RS03315 [Calag_0682] or CALAG_RS03835 [Calag_0788] or CALAG_RS05850 [Calag_1197] | -
Sedoheptulose 1,7-bisphosphate D-glyceraldehyde-3-phosphate-lyase | D-erythrose 4-phosphate(2-) + glycerone phosphate <=> sedoheptulose 1,7-bisphosphate(4-) | intracellular | 4.1.2.-, 4.1.2.13 | fba [Calag_1041] or fbp [Calag_1168] | -
ATP:3-phospho-D-glycerate 1-phosphotransferase | 3-phosphonato-D-glyceroyl phosphate(4-) + ADP <=> 3-phospho-D-glycerate + ATP | intracellular | 2.7.2.3 | CALAG_RS03600 [Calag_0740] | -

Subsystem: Carbon fixation in photosynthetic organisms